1,5-anhydrofructose degradation in an organism or community that the file does not name
Subsystem of DP (cumbof/muODE), a genome-scale metabolic model of an organism or community that the file does not name. It holds 6 reactions and 2 genes.

- D-glucose-6-phosphate <=> D-fructose-6-phosphate in the cytosol. D-glucose-6-phosphate aldose-ketose-isomerase (EC 5.3.1.9), encoded by DS996361_1_34.
- D-mannose-6-phosphate <=> D-fructose-6-phosphate in the cytosol. D-mannose-6-phosphate aldose-ketose-isomerase (EC 5.3.1.8), encoded by DS996351_1_58.
- beta-D-Glucose 6-phosphate <=> D-fructose-6-phosphate in the cytosol. beta-D-Glucose 6-phosphate ketol-isomerase (EC 5.3.1.9), encoded by DS996361_1_34.
- D-glucose-6-phosphate <=> beta-D-Glucose 6-phosphate in the cytosol. alpha-D-Glucose 6-phosphate ketol-isomerase (EC 5.3.1.9), encoded by DS996361_1_34.
- D-mannose-6-phosphate <=> 6-O-phosphonato-beta-D-fructofuranose in the cytosol. D-mannose-6-phosphate aldose-ketose-isomerase (EC 5.3.1.8), encoded by DS996351_1_58.
- 6-O-phosphonato-alpha-D-glucopyranose <=> 6-O-phosphonato-beta-D-fructofuranose in the cytosol. alpha-D-Glucose 6-phosphate ketol-isomerase (EC 5.3.1.9), encoded by DS996361_1_34.

Genes: DS996361_1_34, DS996351_1_58